100053.8 (emmamglass/ProbioticsAndWomensHealth): Lipopolysaccharide biosynthesis
Organism: Leptospira alexanderi
19 reactions and 25 genes.
The model file names no subsystems; reactions are grouped by the subsystem or pathway that their identifiers have in BiGG, VMH, KEGG or MetaCyc, so a group may be only a fragment of its pathway.
The model names genes by KEGG entries, such as lbj:LBJ_1916. These are probably homologs, not this organism's own genes.

1. sedoheptulose 7-phosphate isomerase, EC 5.3.1.28
   Sedoheptulose7-phosphate <=> D-Glycero-D-manno-heptose7-phosphate  (cytosol)
   Genes: lbj:LBJ_1916 or lil:LA_1579

2. D-glycero-D-manno-heptose 7-phosphate kinase, EC 2.7.1.167
   ATP + D-Glycero-D-manno-heptose7-phosphate <=> D-Glycero-D-manno-heptose1-7-bisphosphate + ADP + H+  (cytosol)
   Genes: lmay:DPV73_14880 or synk:KR100_01405

3. D-Glycero-Beta-D-Manno-Heptose 1,7-Bisphosphate 7-Phosphohydrolase, EC 3.1.3.82
   H2O + D-Glycero-D-manno-heptose1-7-bisphosphate <=> Phosphate + D-Glycero-D-manno-heptose1-phosphate  (cytosol)

4. D-glycero-D-manno-hepose 1-phosphate adenyltransferase, EC 2.7.7.70
   D-Glycero-D-manno-heptose1-phosphate + ATP => ADP-D-glycero-D-manno-heptose + PPi  (cytosol)
   Genes: lbj:LBJ_1452 or lmay:DPV73_14880 or synk:KR100_01405

5. ADP-D-glycero-D-manno-heptose 6-epimerase, EC 5.1.3.20
   ADP-D-glycero-D-manno-heptose <=> ADP-L-glycero-D-manno-heptose  (cytosol)
   Genes: lwl:FHG68_10485

6. D-glycero-alpha-D-manno-heptose 7-phosphate aldose-ketose-isomerase, EC 5.3.1.28
   Sedoheptulose7-phosphate <=> (5R)-5-[(1R)-1-hydroxy-2-(phosphonatooxy)ethyl]-alpha-D-lyxopyranose  (cytosol)
   Genes: lbj:LBJ_1916 or lil:LA_1579

7. 2-Dehydro-3-deoxy-D-octonate-8-phosphate, EC 2.5.1.55, 4.1.2.16
   D-Arabinose5-phosphate + H2O + Phosphoenolpyruvate => 3-Deoxy-D-manno-octulosonate8-phosphate + Phosphate  (cytosol)
   Genes: lmay:DPV73_14865

8. 3-Deoxy-D-manno-octulosonate-8-phosphate 8-phosphohydrolase, EC 3.1.3.45
   H2O + 3-Deoxy-D-manno-octulosonate8-phosphate => Phosphate + KDO  (cytosol)

9. CTP:3-deoxy-D-manno-octulosonate cytidylyltransferase, EC 2.7.7.38
   KDO + CTP => CMP-KDO + PPi + H+  (cytosol)
   Genes: lkm:EFP84_08095 or lwl:FHG68_08380 or lmay:DPV73_03505 or lyj:FKV23_08795

10. Cmp-3-Deoxy-D-Manno-Oct-2-Ulosonate:(Kdo)-Lipid Iva 3-Deoxy-D-Manno-Oct-2-Ulosonate Transferase, EC 2.4.99.13
   CMP-KDO + KDO-lipid IV(A) <=> kdo2-lipid iva + CMP + H+  (cytosol)
   Genes: hhl:Halha_2401 or abg:Asbog_01676 or lbj:LBJ_0976

11. LAUROYLACYLTRAN-RXN, EC 2.3.1.-, 2.3.1.241
   kdo2-lipid iva + Dodecanoyl-ACP <=> Lauroyl-KDO2-lipid IV(A) + ACP  (cytosol)
   Genes: lmay:DPV73_04225

12. Endotoxin Synthesis (myristoyl transferase), EC 2.3.1.-
   kdo2-lipid a + ACP <=> Lauroyl-KDO2-lipid IV(A) + Myristoyl-ACP  (cytosol)

13. (R)-3-Hydroxytetradecanoly-[Acyl-Carrier-Protein]:Udp-N-Acetyl-Glucosamine 3-O-(3-Hydroxytetradecanoyl)Transferase, EC 2.3.1.129
   UDP-N-acetylglucosamine + H+ + HMA <=> UDP-3-O-(beta-hydroxymyristoyl)-N-acetylglucosamine + ACP  (cytosol)
   Genes: mbd:MEBOL_006008 or lwl:FHG68_03245

14. LpxC deacetylase, EC 3.5.1.108
   UDP-3-O-(beta-hydroxymyristoyl)-N-acetylglucosamine + H2O <=> UDP-3-O-(beta-hydroxymyristoyl)-D-glucosamine + Acetate  (cytosol)
   Genes: lbj:LBJ_1315

15. (3R)-3-Hydroxymyristoyl-[Acyl-Carrier Protein]:Udp-3-O-[(3R)-3-Hydroxymyristoyl]-Alpha-D-Glucosamine N-Acetyltransferase, EC 2.3.1.191
   UDP-2,3-bis(3-hydroxytetradecanoyl)glucosamine + ACP <=> UDP-3-O-(beta-hydroxymyristoyl)-D-glucosamine + HMA  (cytosol)
   Genes: lmay:DPV73_05600 or lwl:FHG68_16310

16. Cmp-3-Deoxy-D-Manno-Oct-2-Ulosonate:Lipid Iva 3-Deoxy-D-Manno-Oct-2-Ulosonate Transferase, EC 2.4.99.12
   CMP-KDO + Lipid IV(A) <=> KDO-lipid IV(A) + CMP + H+  (cytosol)
   Genes: hhl:Halha_2401 or abg:Asbog_01676 or lbj:LBJ_0976

17. Udp-2,3-Diacylglucosamine Pyrophosphatase, EC 3.6.1.54
   H2O + UDP-2,3-bis(3-hydroxytetradecanoyl)glucosamine => 2 H+ + UMP + Lipid X  (cytosol)
   Genes: ant:Arnit_0892

18. Udp-2,3-Bis(3-Hydroxytetradecanoyl)Glucosamine:2,3-Bis-(3-Hydroxytetradecanoyl)-Alpha-D-Glucosaminyl-1-Phosphate 2,3-Bis(3-Hydroxytetradecanoyl)-Glucosaminyltransferase, EC 2.4.1.182
   UDP-2,3-bis(3-hydroxytetradecanoyl)glucosamine + Lipid X <=> Lipid A disaccharide + UDP  (cytosol)
   Genes: hmc:HYPMC_2860 or lwl:FHG68_14550

19. Lipid-A 4'-Kinase, EC 2.7.1.130
   Lipid A disaccharide + ATP <=> Lipid IV(A) + ADP + H+  (cytosol)
   Genes: lwl:FHG68_02375 or paeu:BN889_03330

Genes: lwl:FHG68_02375, paeu:BN889_03330, lbj:LBJ_1315, lbj:LBJ_1916, lil:LA_1579, hmc:HYPMC_2860, lwl:FHG68_14550, lmay:DPV73_14865, hhl:Halha_2401, abg:Asbog_01676, lbj:LBJ_0976, lbj:LBJ_1452, lmay:DPV73_14880, synk:KR100_01405, lkm:EFP84_08095, lwl:FHG68_08380, lmay:DPV73_03505, lyj:FKV23_08795, lmay:DPV73_04225, ant:Arnit_0892, mbd:MEBOL_006008, lwl:FHG68_03245, lmay:DPV73_05600, lwl:FHG68_16310, lwl:FHG68_10485